One subsystem of Gluconobacter_oxydans_621H_SEED_model (yw595/SEED), a genome-scale metabolic model of Gluconobacter oxydans 621H: 5 reactions and 5 genes.

reaction | equation | compartment | EC | gene rule | PMID
L-Aspartate:2-oxoglutarate aminotransferase | Oxaloacetate + Pretyrosine ⇌ L-Aspartate + Prephenate | cytosol | 2.6.1.57 | (peg.1133) or (peg.2191) | -
Prephenate:NADP+ oxidoreductase(decarboxylating) | NADP + Prephenate → NADPH + CO2 + p-hydroxyphenylpyruvate | cytosol | 1.3.1.13 | peg.2186 | -
L-Tyrosine:2-oxoglutarate aminotransferase | 2-Oxoglutarate + L-Tyrosine ⇌ L-Glutamate + p-hydroxyphenylpyruvate | cytosol | 2.6.1.1, 2.6.1.9 | peg.1133 and peg.1641 | -
L-Phenylalanine:2-oxoglutarate aminotransferase | 2-Oxoglutarate + L-Phenylalanine ⇌ L-Glutamate + Phenylpyruvate | cytosol | 2.6.1.1, 2.6.1.9 | (peg.1133 and peg.1641) or (peg.2191) | -
L-Arogenate hydro-lyase (decarboxylating) | H+ + Pretyrosine → H2O + CO2 + L-Phenylalanine | cytosol | 4.2.1.51 | peg.60 | -

Subsystem: Phenylalanine and Tyrosine Branches from Chorismate